1111069.0 (lanl/friendlyNets): Propanoate metabolism
Organism: Thermus sp. CCB_US3_UF1
4 reactions and 7 genes.
The model file names no subsystems; reactions are grouped by the subsystem or pathway that their identifiers have in BiGG, VMH, KEGG or MetaCyc, so a group may be only a fragment of its pathway.

1. (S)-methylmalonyl-CoA carboxy-lyase (propanoyl-CoA-forming) (rxn00672_c0), EC 4.1.1.41, 4.1.1.94, 7.2.4.3
   H+ + D-methylmalonyl-CoA → CO2 + Propionyl-CoA  (cytosol)
   Genes: AEV16231.1

2. glycerone-phosphate phosphate-lyase (methylglyoxal-forming) (rxn00748_c0), EC 4.2.3.3
   Glycerone-phosphate → 2-Oxopropanal + Phosphate  (cytosol)
   Genes: AEV17105.1

3. Propionyladenylate:CoA propionyltransferase (rxn00675_c0), EC 6.2.1.1, 6.2.1.17
   Propionyladenylate + CoA → AMP + H+ + Propionyl-CoA  (cytosol)
   Genes: AEV15886.1 or AEV15884.1 or AEV15885.1

4. Propane-1,3-diol:NAD+ 1-oxidoreductase (rxn01710_c0), EC 1.1.1.1, 1.1.1.202
   Propanal + NADH + H+ ⇌ Optal + NAD  (cytosol)
   Genes: AEV16814.1 or AEV15214.1